Bacillota (hariszaf/metabolic_toy_model): Pyrimidine metabolism
Organism: an organism or community that the file does not name
63 reactions and 40 genes.
The model file names no subsystems; reactions are grouped by the subsystem or pathway that their identifiers have in BiGG, VMH, KEGG or MetaCyc, so a group may be only a fragment of its pathway.

1. ATP:CMP phosphotransferase, EC 2.7.4.14, 2.7.4.25
   ATP + CMP + H+ ⇌ ADP + CDP  (cytosol)
   Genes: ENSB:aYdJ7V7RfvwPdA5

2. 2'-Deoxycytidine diphosphate:oxidized-thioredoxin 2'-oxidoreductase, EC 1.17.4.1
   CDP + trdrd → H2O + dCDP + trdox  (cytosol)
   Genes: ENSB:ot7Nc7rerXrEBoo or ENSB:sNW4SkXeaBTqBvx

3. ATP:dCDP phosphotransferase, EC 2.7.4.6
   ATP + dCDP ⇌ ADP + dCTP  (cytosol)
   Genes: ENSB:6Gy05e-uHxKDgvL

4. dCTP:cytidine 5'-phosphotransferase, EC 2.7.1.48
   dCTP + Cytidine ⇌ CMP + H+ + dCDP  (cytosol)
   Genes: ENSB:MVVTXo88kX4Dd7Z or ENSB:kFC9FBEodtu3-G1

5. ATP:dCMP phosphotransferase, EC 2.7.4.14, 2.7.4.25
   ATP + H+ + dCMP ⇌ ADP + dCDP  (cytosol)
   Genes: ENSB:aYdJ7V7RfvwPdA5

6. dCTP:uridine 5'-phosphotransferase, EC 2.7.1.48
   Uridine + dCTP ⇌ H+ + UMP + dCDP  (cytosol)
   Genes: ENSB:MVVTXo88kX4Dd7Z or ENSB:kFC9FBEodtu3-G1

7. dATP:uridine 5'-phosphotransferase, EC 2.7.1.48
   dATP + Uridine ⇌ H+ + UMP + dADP  (cytosol)
   Genes: ENSB:MVVTXo88kX4Dd7Z or ENSB:kFC9FBEodtu3-G1

8. Uridine 5'-monophosphate phosphohydrolase, EC 3.1.3.5
   H2O + UMP → Phosphate + Uridine  (cytosol)
   Genes: ENSB:yHyjRSYMpUlLiX3

9. dTTP:uridine 5'-phosphotransferase, EC 2.7.1.48
   Uridine + TTP → H+ + UMP + dTDP  (cytosol)
   Genes: ENSB:MVVTXo88kX4Dd7Z or ENSB:kFC9FBEodtu3-G1

10. dGTP:uridine 5'-phosphotransferase, EC 2.7.1.48
   dGTP + Uridine ⇌ H+ + UMP + dGDP  (cytosol)
   Genes: ENSB:MVVTXo88kX4Dd7Z or ENSB:kFC9FBEodtu3-G1

11. ATP:UMP phosphotransferase, EC 2.7.4.14, 2.7.4.22, 2.7.4.4
   ATP + H+ + UMP ⇌ ADP + UDP  (cytosol)
   Genes: ENSB:lUfUebT8r_3KSGt

12. dUTP:uridine 5'-phosphotransferase, EC 2.7.1.48
   Uridine + dUTP ⇌ H+ + UMP + dUDP  (cytosol)
   Genes: ENSB:MVVTXo88kX4Dd7Z or ENSB:kFC9FBEodtu3-G1

13. ITP:uridine 5'-phosphotransferase, EC 2.7.1.48
   ITP + Uridine ⇌ H+ + IDP + UMP  (cytosol)
   Genes: ENSB:kFC9FBEodtu3-G1

14. ITP:cytidine 5'-phosphotransferase, EC 2.7.1.48
   ITP + Cytidine ⇌ CMP + H+ + IDP  (cytosol)
   Genes: ENSB:kFC9FBEodtu3-G1

15. dUTP:cytidine 5'-phosphotransferase, EC 2.7.1.48
   dUTP + Cytidine ⇌ CMP + H+ + dUDP  (cytosol)
   Genes: ENSB:MVVTXo88kX4Dd7Z or ENSB:kFC9FBEodtu3-G1

16. ATP:dUDP phosphotransferase, EC 2.7.4.6
   ATP + dUDP ⇌ ADP + dUTP  (cytosol)
   Genes: ENSB:6Gy05e-uHxKDgvL

17. ATP:dUMP phosphotransferase, EC 2.7.4.4, 2.7.4.9
   ATP + H+ + dUMP ⇌ ADP + dUDP  (cytosol)
   Genes: ENSB:fCtTjd7spdcNzMU

18. dGTP:cytidine 5'-phosphotransferase, EC 2.7.1.48
   dGTP + Cytidine ⇌ CMP + H+ + dGDP  (cytosol)
   Genes: ENSB:MVVTXo88kX4Dd7Z or ENSB:kFC9FBEodtu3-G1

19. ATP:dTDP phosphotransferase, EC 2.7.4.6
   ATP + dTDP ⇌ ADP + TTP  (cytosol)
   Genes: ENSB:6Gy05e-uHxKDgvL

20. dTTP:cytidine 5'-phosphotransferase, EC 2.7.1.48
   TTP + Cytidine → CMP + H+ + dTDP  (cytosol)
   Genes: ENSB:MVVTXo88kX4Dd7Z or ENSB:kFC9FBEodtu3-G1

21. ATP:dTMP phosphotransferase, EC 2.7.4.12, 2.7.4.13, 2.7.4.9
   ATP + H+ + dTMP ⇌ ADP + dTDP  (cytosol)
   Genes: ENSB:fCtTjd7spdcNzMU

22. UTP:uridine 5'-phosphotransferase, EC 2.7.1.48
   UTP + Uridine → UDP + H+ + UMP  (cytosol)
   Genes: ENSB:MVVTXo88kX4Dd7Z or ENSB:kFC9FBEodtu3-G1

23. Uridine:phosphate alpha-D-ribosyltransferase, EC 2.4.2.2, 2.4.2.3
   Phosphate + Uridine ⇌ Uracil + Ribose 1-phosphate  (cytosol)
   Genes: ENSB:RrxMB3F5T1gWRBt

24. uracil hydro-lyase (adding D-ribose 5-phosphate;pseudouridine-5'-phosphate-forming), EC 3.2.-.-, 4.2.1.70
   Uracil + ribose-5-phosphate → H2O + Pseudouridine 5'-phosphate  (cytosol)
   Genes: ENSB:etVtscxvNhgunQO

25. UMP:diphosphate phospho-alpha-D-ribosyltransferase, EC 2.4.2.9
   Uracil + PRPP → PPi + H+ + UMP  (cytosol)
   Genes: ENSB:Q0HQyPiquo9SYj_ and ENSB:mzKRyrZF-fvvN9v

26. deoxyuridine:orthophosphate 2-deoxy-D-ribosyltransferase, EC 2.4.2.1, 2.4.2.23, 2.4.2.3
   Phosphate + Deoxyuridine ⇌ Uracil + deoxyribose-1-phosphate  (cytosol)
   Genes: ENSB:RrxMB3F5T1gWRBt or ENSB:kEy3Z5rwrHkwYal or ENSB:iXTo7XMvExCxtv3

27. thymidine:phosphate deoxy-alpha-D-ribosyltransferase, EC 2.4.2.2, 2.4.2.4
   Phosphate + Thymidine ⇌ Thymine + deoxyribose-1-phosphate  (cytosol)
   Genes: ENSB:RrxMB3F5T1gWRBt

28. Cytidine:orthophosphate alpha-D-ribosyltransferase, EC 2.4.2.2
   Phosphate + Cytidine ⇌ Cytosine + Ribose 1-phosphate  (cytosol)
   Genes: ENSB:RrxMB3F5T1gWRBt

29. GTP:uridine 5'-phosphotransferase, EC 2.7.1.48
   GTP + Uridine → GDP + H+ + UMP  (cytosol)
   Genes: ENSB:kFC9FBEodtu3-G1

30. ATP:uridine 5'-phosphotransferase, EC 2.7.1.48
   ATP + Uridine → ADP + H+ + UMP  (cytosol)
   Genes: ENSB:kFC9FBEodtu3-G1

31. dATP:cytidine 5'-phosphotransferase, EC 2.7.1.48
   dATP + Cytidine ⇌ CMP + H+ + dADP  (cytosol)
   Genes: ENSB:MVVTXo88kX4Dd7Z or ENSB:kFC9FBEodtu3-G1

32. NADPH:oxidized-thioredoxin oxidoreductase, EC 1.6.4.5, 1.8.1.9
   NADPH + H+ + trdox ⇌ NADP + trdrd  (cytosol)
   Genes: ENSB:u8QPZoONn3v1m1X or ENSB:oJ-TK9x8s35ZpN7 or ENSB:zQrBSx5Vd8-M4CW or ENSB:yCS4xNPg5Jau8My

33. 2'-Deoxyuridine 5'-diphosphate:oxidized-thioredoxin 2'-oxidoreductase, EC 1.17.4.1
   UDP + trdrd → H2O + dUDP + trdox  (cytosol)
   Genes: ENSB:ot7Nc7rerXrEBoo or ENSB:sNW4SkXeaBTqBvx

34. ATP:CDP phosphotransferase, EC 2.7.4.6
   ATP + CDP ⇌ ADP + CTP  (cytosol)
   Genes: ENSB:6Gy05e-uHxKDgvL

35. CTP diphosphohydrolase (diphosphate-forming), EC 3.6.1.-, 3.6.1.65, 3.6.1.8
   H2O + CTP → PPi + CMP + 2 H+  (cytosol)
   Genes: ENSB:ZCcZCc6LEg25u_9

36. ATP:2'-deoxy-5-hydroxymethylcytidine-5'-diphosphate phosphotransferase, EC 2.7.4.6
   ATP + 2'-Deoxy-5-hydroxymethylcytidine-5'-diphosphate → ADP + 2'-Deoxy-5-hydroxymethylcytidine-5'-triphosphate  (cytosol)
   Genes: ENSB:6Gy05e-uHxKDgvL

37. 2'-Deoxycytidine 5'-monophosphate phosphohydrolase, EC 3.1.3.-, 3.1.3.5
   H2O + dCMP → Phosphate + Deoxycytidine  (cytosol)
   Genes: ENSB:yHyjRSYMpUlLiX3

38. Deoxycytidine aminohydrolase, EC 3.5.4.14, 3.5.4.5
   H2O + H+ + Deoxycytidine → NH3 + Deoxyuridine  (cytosol)
   Genes: ENSB:UIMCDGFV_LZsWy8

39. ATP:deoxyuridine 5'-phosphotransferase, EC 2.7.1.21
   ATP + Deoxyuridine → ADP + H+ + dUMP  (cytosol)
   Genes: ENSB:V6_BKiuvsOdUZC5

40. 2'-Deoxyuridine 5'-monophosphate phosphohydrolase, EC 3.1.3.5
   H2O + dUMP → Phosphate + Deoxyuridine  (cytosol)
   Genes: ENSB:yHyjRSYMpUlLiX3

41. 5,10-Methylenetetrahydrofolate:dUMP C-methyltransferase, EC 2.1.1.45
   5-10-Methylenetetrahydrofolate + dUMP → dTMP + Dihydrofolate  (cytosol)
   Genes: ENSB:fzhEMExjkkog4vb

42. Thymidylate 5'-phosphohydrolase, EC 3.1.3.35, 3.1.3.5
   H2O + dTMP → Phosphate + Thymidine  (cytosol)
   Genes: ENSB:yHyjRSYMpUlLiX3

43. ATP:thymidine 5'-phosphotransferase, EC 2.7.1.21
   ATP + Thymidine → ADP + H+ + dTMP  (cytosol)
   Genes: ENSB:V6_BKiuvsOdUZC5

44. dCMP aminohydrolase, EC 3.5.4.12
   H2O + H+ + dCMP → NH3 + dUMP  (cytosol)
   Genes: ENSB:7z4vg0dBQg5FEOA

45. (S)-Dihydroorotate amidohydrolase, EC 3.5.2.3
   H2O + S-Dihydroorotate ⇌ H+ + N-Carbamoyl-L-aspartate  (cytosol)
   Genes: ENSB:y-S8PZCqWltZ9Bh

46. 2',3'-Cyclic CMP 3'-nucleotidohydrolase, EC 3.1.4.16
   H2O + 2',3'-Cyclic CMP → H+ + 3'-CMP  (cytosol)
   Genes: ENSB:OJxbbiSparag3Ls or ENSB:7_IxvQA76iRIo6y

47. ATP:pseudouridine 5'-phosphotransferase, EC 2.7.1.83
   ATP + Pseudouridine → ADP + H+ + Pseudouridine 5'-phosphate  (cytosol)
   Genes: ENSB:HwIJS5rr2NRlzVn or ENSB:VtFhVXI5grIsEbS

48. Cytidine-5'-monophosphate phosphohydrolase, EC 3.1.3.5, 3.1.3.91
   H2O + CMP → Phosphate + Cytidine  (cytosol)
   Genes: ENSB:yHyjRSYMpUlLiX3

49. GTP:cytidine 5'-phosphotransferase, EC 2.7.1.-, 2.7.1.48
   GTP + Cytidine → GDP + CMP + H+  (cytosol)
   Genes: ENSB:kFC9FBEodtu3-G1

50. ATP:cytidine 5'-phosphotransferase, EC 2.7.1.-, 2.7.1.213, 2.7.1.48
   ATP + Cytidine → ADP + CMP + H+  (cytosol)
   Genes: ENSB:kFC9FBEodtu3-G1

51. UTP:cytidine 5'-phosphotransferase, EC 2.7.1.48
   UTP + Cytidine → UDP + CMP + H+  (cytosol)
   Genes: ENSB:kFC9FBEodtu3-G1

52. Cytidine aminohydrolase, EC 3.5.4.5
   H2O + H+ + Cytidine → NH3 + Uridine  (cytosol)
   Genes: ENSB:UIMCDGFV_LZsWy8

53. 2',3'-Cyclic UMP 3'-nucleotidohydrolase, EC 3.1.4.16
   H2O + 2',3'-Cyclic UMP → H+ + 3'-UMP  (cytosol)
   Genes: ENSB:OJxbbiSparag3Ls or ENSB:7_IxvQA76iRIo6y

54. P1,P4-bis(5'-uridyl)-tetraphosphate uridylohydrolase, EC 3.6.1.17
   H2O + UppppU → UTP + H+ + UMP  (cytosol)
   Genes: ENSB:DmwKtKNxKJytp85

55. Uridine triphosphate pyrophosphohydrolase, EC 3.6.1.19, 3.6.1.8
   H2O + UTP → PPi + 2 H+ + UMP  (cytosol)
   Genes: ENSB:ZCcZCc6LEg25u_9

56. UTP:L-glutamine amido-ligase (ADP-forming), EC 6.3.4.2
   H2O + ATP + L-Glutamine + UTP → ADP + Phosphate + L-Glutamate + CTP + 2 H+  (cytosol)
   Genes: ENSB:LnPM1ycD0jrSVMB

57. UTP:ammonia ligase(ADP-forming), EC 6.3.4.2
   ATP + NH3 + UTP → ADP + Phosphate + CTP + 2 H+  (cytosol)
   Genes: ENSB:LnPM1ycD0jrSVMB

58. ATP:UDP phosphotransferase, EC 2.7.4.6
   ATP + UDP ⇌ ADP + UTP  (cytosol)
   Genes: ENSB:6Gy05e-uHxKDgvL

59. hydrogen-carbonate:L-glutamine amido-ligase (ADP-forming, carbamate-phosphorylating), EC 6.3.5.5
   H2O + 2 ATP + L-Glutamine + H2CO3 → 2 ADP + Phosphate + L-Glutamate + 2 H+ + Carbamoylphosphate  (cytosol)
   Genes: (ENSB:C-KU-7cQZGBxkmP or ENSB:d37s5BdLazJ3MPq) and (ENSB:kciB9FJiT1iDxQc or ENSB:MS4tKsra47gqLnV)

60. Carbamoyl-phosphate:L-aspartate carbamoyltransferase, EC 2.1.3.2
   L-Aspartate + Carbamoylphosphate → Phosphate + H+ + N-Carbamoyl-L-aspartate  (cytosol)
   Genes: ENSB:jXn8Y1NyZjePUHq

61. (S)-dihydroorotate:NAD+ oxidoreductase, EC 1.3.1.14, 1.3.3.2
   NAD + S-Dihydroorotate ⇌ NADH + H+ + Orotate  (cytosol)
   Genes: ENSB:Lip9zB9jfXljacK or ENSB:rflGk3-SLfB7AOp

62. Orotidine-5'-phosphate:diphosphate phospho-alpha-D-ribosyl-transferase, EC 2.4.2.10
   PRPP + Orotate → PPi + H+ + Orotidylic acid  (cytosol)
   Genes: ENSB:0VxKfB2qs-DMxg_

63. orotidine-5'-phosphate carboxy-lyase (UMP-forming), EC 4.1.1.23
   H+ + Orotidylic acid → CO2 + UMP  (cytosol)
   Genes: ENSB:ho4yBiCeeUYf9S7